One subsystem of 28035.8 (emmamglass/ProbioticsAndWomensHealth), a genome-scale metabolic model of Staphylococcus lugdunensis: 3 reactions and 5 genes.
The model file names no subsystems; reactions are grouped by the subsystem or pathway that their identifiers have in BiGG, VMH, KEGG or MetaCyc, so a group may be only a fragment of its pathway.
Gene identifiers with a prefix, such as vei:Veis_0353, appear to be sequence matches in KEGG and can belong to other species.

1. Acrylamidase, EC 3.5.1.4
   Acrylamide + H2O => Acrylate + NH3  (cytosol)
   Genes: vei:Veis_0353 or lagg:B0E33_10030

2. rxn03799, EC 2.8.3.12
   Acetyl-CoA + Acrylate <=> Acetate + Acrylyl-CoA  (cytosol)
   Genes: por:APT59_19270

3. rxn03704, EC 1.13.11.2
   3-Vinylcatechol + O2 => 2-Hydroxy-6-oxoocta-2,4,7-trienoate + H+  (cytosol)
   Genes: slg:SLGD_01709 or slg:SLGD_00480

Subsystem: Styrene degradation